Organism: Saccharomyces cerevisiae
Category: Metabolic

Steps
1. Hydrogen Ion + Glycerone phosphate + NADPH => NADP + Glycerol 3-phosphate
2. (2E)-Hexadecenoyl-CoA + Glycerol 3-phosphate => Coenzyme A + 1-palmitoylglycerol 3-phosphate; enzyme: Glycerol-3-phosphate O-acyltransferase (GPT2, SCT1)
3. Palmityl-CoA + 1-palmitoylglycerol 3-phosphate => Coenzyme A + PA(14:1(9Z)/16:1(9Z)); enzyme: oleoyl-CoA: lysophosphatidate acyltransferase (LOA1, ALE1, TGL4, SLC1, TGL5)
4. Transport: PA(14:1(9Z)/16:1(9Z)) [Mitochondrial Outer Membrane] => PA(14:1(9Z)/16:1(9Z)) [Inner Membrane]; transporter: Ups1/Mdm35p heterodimer (UPS1, MDM35)
5. Transport: PA(14:1(9Z)/16:1(9Z)) [Endoplasmic Reticulum] => PA(14:1(9Z)/16:1(9Z)) [Mitochondrial Outer Membrane]; transporter: ERMES COMPLEX (MMM1, MDM12, MDM10, MDM34)
6. PA(14:1(9Z)/16:1(9Z)) + Cytidine triphosphate + Hydrogen Ion => CDP-DG(14:1(9Z)/16:1(9Z)) + Pyrophosphate; enzyme: Phosphatidate cytidylyltransferase (CDS1, TAM41); EC 2.7.7.41
7. CDP-DG(14:1(9Z)/16:1(9Z)) + Glycerol 3-phosphate => PGP(14:1(9Z)/16:1(9Z)) + Cytidine monophosphate + Hydrogen Ion; enzyme: CDP-diacylglycerol--glycerol-3-phosphate 3-phosphatidyltransferase (PGS1); EC 2.7.8.5
8. PGP(14:1(9Z)/16:1(9Z)) + Water => PG(14:1(9Z)/16:1(9Z)) + Phosphate; enzyme: Phosphatidylglycerophosphatase GEP4, mitochondrial (GEP4); EC 3.1.3.27
9. PG(14:1(9Z)/16:1(9Z)) + CDP-DG(18:1(9Z)/24:1(11Z)) => Cytidine monophosphate + CL(14:1(9Z)/16:1(9Z)/18:1(9Z)/24:1(11Z)) + Hydrogen Ion; enzyme: Cardiolipin synthase (CMP-forming) (CRD1); EC 2.7.8.41
10. CL(14:1(9Z)/16:1(9Z)/18:1(9Z)/24:1(11Z)) => CL(14:1(9Z)/16:1(9Z)/18:1(9Z)/24:1(11Z)) (the change is not specified)
11. CL(14:1(9Z)/16:1(9Z)/18:1(9Z)/24:1(11Z)) => 1-MLCL(0:0/16:0/16:0/16:0); enzyme: lipase Cldp1 (CENPK1137D_3078)
12. 1-MLCL(0:0/16:0/16:0/16:0) => 2-MLCL(16:0/16:0/16:0/0:0)
13. 2-MLCL(16:0/16:0/16:0/0:0) => 2-MLCL(16:0/16:0/16:0/0:0) (the change is not specified)
14. 2-MLCL(16:0/16:0/16:0/0:0) => CL(14:1(9Z)/16:1(9Z)/18:1(9Z)/24:1(11Z)); enzyme: transacylase Taz1p (CENPK1137D_1833)

Proteins
Glycerol-3-phosphate O-acyltransferase 2 (GPT2, P36148); Glycerol-3-phosphate O-acyltransferase 1 (SCT1, P32784); acyl-CoA:lyso-phospholipid acyltransferase (ALE1, Q08548); Probable 1-acyl-sn-glycerol-3-phosphate acyltransferase (SLC1, P33333); Lipase 4 (TGL4, P36165); Lysophosphatidic acid:oleoyl-CoA acyltransferase 1 (LOA1, Q06508); Lipase 5 (TGL5, Q12043); CDP-diacylglycerol--glycerol-3-phosphate 3-phosphatidyltransferase (PGS1, P25578); Phosphatidate cytidylyltransferase, mitochondrial (TAM41, P53230); Phosphatidylglycerophosphatase GEP4, mitochondrial (GEP4, P38812); Protein UPS1, mitochondrial (UPS1, Q05776); Mitochondrial distribution and morphology protein 34 (MDM34, P53083); Phosphatidate cytidylyltransferase (CDS1, P38221); Mitochondrial distribution and morphology protein 35 (MDM35, O60200); Maintenance of mitochondrial morphology protein 1 (MMM1, P41800); Mitochondrial distribution and morphology protein 10 (MDM10, P18409); Mitochondrial distribution and morphology protein 12 (MDM12, Q92328); Cardiolipin synthase (CMP-forming) (CRD1, Q07560); lipase Cldp1 (CENPK1137D_3078, N1P9W4); transacylase Taz1p (CENPK1137D_1833, N1NWI7)

Metabolites
(2E)-Hexadecenoyl-CoA; 1-MLCL(0:0/16:0/16:0/16:0); 1-palmitoylglycerol 3-phosphate; 2-MLCL(16:0/16:0/16:0/0:0); CDP-DG(14:1(9Z)/16:1(9Z)); CDP-DG(18:1(9Z)/24:1(11Z)); CL(14:1(9Z)/16:1(9Z)/18:1(9Z)/24:1(11Z)); Coenzyme A; Cytidine monophosphate; Cytidine triphosphate; Glycerol 3-phosphate; Glycerone phosphate; Hydrogen Ion; NADP; NADPH; PA(14:1(9Z)/16:1(9Z)); PG(14:1(9Z)/16:1(9Z)); PGP(14:1(9Z)/16:1(9Z)); Palmityl-CoA; Phosphate; Pyrophosphate; Water

Summary
The biosynthesis of cardiolipin (CL) begins in the endoplasmic reticulum. Glycerone phosphate interacts with an NADPH resulting in the release of NADP and glycerol 3-phosphate. Glycerol 3-phosphate reacts with glycerol-3-phosphate O-acyltransferase resulting in the release of 1-acyl-sn-glycerol 3-phosphate (lysophosphatidic acid or LysoPA). The resulting compound reacts with an acyl-CoA via lysophosphatidate acyltransferase, resulting in the release of a phosphatidic acid (PA or 1,2-diacyl-sn-glycerol 3-phosphate). Phosphatidic acid is transported to the mitochondrial outer membrane. Once in, it gets transported into the mitochondrial inner membrane. The phosphatidic acid reacts with cytidine triphosphate through a phosphatidate cytidyltransferase resulting in the release of a CDP-diacylglycerol (CDP-DG). The resulting compound reacts with a glycerol 3-phosphate through a CDP-diacylglycerol-glycerol-3-phosphate 3-phosphatidyltransferase resulting in the release of cytidine monophosphate and phosphatidylglycerophosphate (PGP). PGP reacts with phosphatidylglycerophosphatase GEP4 resulting in the release of phosphatidylglycerol (PG). PG reacts with a CDP-DG through a cardiolipin synthase resulting in the release of CL and cytidine monophosphate. Cardiolipin remodelling begins with the removal of an acyl chain to form 1-monolysocardiolipin (1-MLCL) via the lipase Cld1p. This is followed by the enzyme Taz1p transferring an acyl chain from a phospholipid (e.g. phosphatidylcholine) to reform cardiolipin.

Pathway: Cardiolipin Biosynthesis CL(14:1(9Z)/16:1(9Z)/18:1(9Z)/24:1(11Z)) (SMP0010391, PW011249)